One subsystem of Microcystis_aeruginosa_DIANCHI905_net_KBase_model (jackmeersman/ComputationalBiologyResearch), a genome-scale metabolic model of Microcystis aeruginosa FACHB-905 = DIANCHI905: 7 reactions and 6 genes.
The model file names no subsystems; reactions are grouped by the subsystem or pathway that their identifiers have in BiGG, VMH, KEGG or MetaCyc, so a group may be only a fragment of its pathway.

1. ATP alpha D glucose 1 phosphate adenylyltransferase, EC 2.7.7.27
   ATP + Glucose-1-phosphate <-> PPi + ADPglucose  (cytosol_0)
   Genes: kb|g.25797.CDS.945

2. 3 phospho D glyceroyl phosphate alpha D glucose 1 phosphate 6 phosphotransferase, EC 2.7.1.106
   H+ + Glucose-1-phosphate + 1,3-Bisphospho-D-glycerate <-> 3-Phosphoglycerate + alpha-D-glucose-1,6-biphosphate  (cytosol_0)
   Genes: kb|g.25797.CDS.4397 or kb|g.25797.CDS.1776

3. beta-D-Glucose 1-phosphate 1,6-phosphomutase, EC 5.4.2.6
   beta-D-Glucose 1-phosphate <-> beta-D-Glucose 6-phosphate  (cytosol_0)
   Genes: ((kb|g.25797.CDS.1891)) or ((kb|g.25797.CDS.1891))

4. Amylomaltase (maltotriose), EC 2.4.1.25, 2.4.1.8, 3.2.1.20
   Maltose + Amylotriose <-> D-Glucose + Maltotetraose  (cytosol_0)
   Genes: kb|g.25797.CDS.1184

5. Amylomaltase (maltotetraose), EC 2.4.1.25, 2.4.1.8, 3.2.1.20
   Maltose + Maltotetraose <-> D-Glucose + Maltopentaose  (cytosol_0)
   Genes: kb|g.25797.CDS.1184

6. Amylomaltase (maltopentaose), EC 2.4.1.25, 2.4.1.8, 3.2.1.20
   Maltose + Maltopentaose <-> D-Glucose + Maltohexaose  (cytosol_0)
   Genes: kb|g.25797.CDS.1184

7. CTP alpha D glucose 1 phosphate cytidylyltransferase, EC 2.7.7.33
   CTP + Glucose-1-phosphate <-> PPi + CDP-glucose  (cytosol_0)
   Genes: kb|g.25797.CDS.2777

Subsystem: Starch and sucrose metabolism